iMR1_799_fix (Fxe/biomodels): Tyrosine, Tryptophan, and Phenylalanine Metabolism
Organism: Shewanella oneidensis MR-1
27 reactions and 30 genes.

1. 3-deoxy-D-arabino-heptulosonate 7-phosphate synthetase
   D-Erythrose 4-phosphate + H2O + Phosphoenolpyruvate → 2-Dehydro-3-deoxy-D-arabino-heptonate 7-phosphate + Phosphate  (cytoplasm)
   Genes: (SO_1361) or (SO_0756) or (SO_2646) or (SO_1367)

2. 3-dehydroquinate synthase, EC 4.2.3.4
   2-Dehydro-3-deoxy-D-arabino-heptonate 7-phosphate → 3-Dehydroquinate + Phosphate  (cytoplasm)
   Genes: SO_0287

3. 3-dehydroquinate dehydratase
   3-Dehydroquinate ⇌ 3-Dehydroshikimate + H2O  (cytoplasm)
   Genes: SO_0512

4. shikimate dehydrogenase
   3-Dehydroshikimate + H+ + NADPH ⇌ NADP+ + Shikimate  (cytoplasm)
   Genes: SO_0040

5. shikimate kinase, EC 2.7.1.71
   ATP + Shikimate → ADP + H+ + Shikimate 5-phosphate  (cytoplasm)
   Genes: SO_0286

6. 3-phosphoshikimate 1-carboxyvinyltransferase, EC 2.5.1.19
   Phosphoenolpyruvate + Shikimate 5-phosphate ⇌ 5-O-(1-Carboxyvinyl)-3-phosphoshikimate + Phosphate  (cytoplasm)
   Genes: SO_2404

7. chorismate synthase, EC 4.2.3.5
   5-O-(1-Carboxyvinyl)-3-phosphoshikimate → Chorismate + Phosphate  (cytoplasm)
   Genes: SO_3079

8. anthranilate synthase
   Chorismate + L-Glutamine → Anthranilate + L-Glutamate + H+ + Pyruvate  (cytoplasm)
   Genes: SO_3019 and SO_3020

9. anthranilate phosphoribosyltransferase, EC 2.4.2.18
   Anthranilate + 5-Phospho-alpha-D-ribose 1-diphosphate → Diphosphate + N-(5-Phospho-D-ribosyl)anthranilate  (cytoplasm)
   Genes: SO_3021

10. phosphoribosylanthranilate isomerase (irreversible)
   N-(5-Phospho-D-ribosyl)anthranilate → 1-(2-Carboxyphenylamino)-1-deoxy-D-ribulose 5-phosphate  (cytoplasm)
   Genes: SO_3022

11. indole-3-glycerol-phosphate synthase, EC 4.1.1.48
   1-(2-Carboxyphenylamino)-1-deoxy-D-ribulose 5-phosphate + H+ → C'-(3-Indolyl)-glycerol 3-phosphate + CO2 + H2O  (cytoplasm)
   Genes: SO_3022

12. tryptophan synthase (indoleglycerol phosphate), EC 4.1.2.8, 4.2.1.20
   C'-(3-Indolyl)-glycerol 3-phosphate → Glyceraldehyde 3-phosphate + Indole  (cytoplasm)
   Genes: SO_3024

13. tryptophan synthase (indole), EC 4.2.1.122, 4.2.1.20
   Indole + L-Serine → H2O + L-Tryptophan  (cytoplasm)
   Genes: SO_3023

14. Tryptophanyl-tRNA synthetase, EC 6.1.1.2
   ATP + tRNA(Trp) + L-Tryptophan → AMP + Diphosphate + L-Tryptophanyl-tRNA(Trp)  (cytoplasm)
   Genes: SO_0294

15. phenylalanine transaminase, EC 2.6.1.1, 2.6.1.5, 2.6.1.57
   2-Oxoglutarate + L-Phenylalanine ⇌ L-Glutamate + Phenylpyruvate  (cytoplasm)
   Genes: (SO_2406) or (SO_2350)

16. tyrosine transaminase, EC 2.6.1.1, 2.6.1.5, 2.6.1.57
   2-Oxoglutarate + L-Tyrosine ⇌ 3-(4-Hydroxyphenyl)pyruvate + L-Glutamate  (cytoplasm)
   Genes: (SO_2406) or (SO_2350)

17. 4-hydroxyphenylpyruvate dioxygenase
   3-(4-Hydroxyphenyl)pyruvate + O2 → CO2 + Homogentisate  (cytoplasm)
   Genes: SO_1962

18. homogentisate 1,2-dioxygenase
   Homogentisate + O2 → 4-Maleylacetoacetate + H+  (cytoplasm)
   Genes: SO_1963

19. maleylacetoacetate isomerase
   4-Maleylacetoacetate → 4-Fumarylacetoacetate  (cytoplasm)
   Genes: SO_1671

20. fumarylacetoacetase
   4-Fumarylacetoacetate + H2O → Acetoacetate + Fumarate + H+  (cytoplasm)
   Genes: SO_1670

21. chorismate mutase, EC 5.4.99.5
   Chorismate → Prephenate  (cytoplasm)
   Genes: (SO_1367) or (SO_1362)

22. prephenate dehydrogenase, EC 1.3.1.12
   NAD+ + Prephenate → 3-(4-Hydroxyphenyl)pyruvate + CO2 + NADH  (cytoplasm)
   Genes: SO_1362

23. prephenate dehydratase, EC 4.2.1.51, 4.2.1.91
   H+ + Prephenate → CO2 + H2O + Phenylpyruvate  (cytoplasm)
   Genes: SO_1367

24. phenylalanine 4-monooxygenase
   O2 + L-Phenylalanine + Tetrahydrobiopterin → 6,7-Dihydrobiopterin + H2O + L-Tyrosine  (cytoplasm)
   Genes: SO_1666

25. Tyrosyl-tRNA synthetase, EC 6.1.1.1
   ATP + tRNA(Tyr) + L-Tyrosine → AMP + Diphosphate + L-Tyrosyl-tRNA(Tyr)  (cytoplasm)
   Genes: SO_1315

26. phenylalanine ammonia-lyase
   L-Phenylalanine → trans-Cinnamate + Ammonium  (cytoplasm)
   Genes: (SO_4374) or (SO_3057)

27. Phenylalanyl-tRNA synthetase, EC 6.1.1.20
   ATP + L-Phenylalanine + tRNA(Phe) → AMP + L-Phenylalanyl-tRNA(Phe) + Diphosphate  (cytoplasm)
   Genes: SO_2085 and SO_2086

Genes: SO_3021, SO_3019, SO_3020, SO_1367, SO_1362, SO_3079, SO_1361, SO_0756, SO_2646, SO_0512, SO_0287, SO_1670, SO_1963, SO_1962, SO_3022, SO_1671, SO_1666, SO_4374, SO_3057, SO_2406, SO_2350, SO_2085, SO_2086, SO_2404, SO_0040, SO_0286, SO_3023, SO_3024, SO_0294, SO_1315